28037.232 (emmamglass/Bacterial_Pathogens_GENRE_Database): Xylene degradation
Organism: Streptococcus mitis
3 reactions and 2 genes.
The model file names no subsystems; reactions are grouped by the subsystem or pathway that their identifiers have in BiGG, VMH, KEGG or MetaCyc, so a group may be only a fragment of its pathway.
The model names genes by KEGG entries, such as spn:SP_1017. These are probably homologs, not this organism's own genes.

- 2-Hydroxy-5-methyl-cis,cis-muconate <-> 2-Oxo-5-methyl-cis-muconate in the cytosol. 2-Hydroxy-5-Methyl-Cis,Cis-Muconate 2-Oxo-5-Methyl-Cis-Muconate Isomerase (EC 5.3.2.-), encoded by spn:SP_1017.
- 4-Methylcatechol + O2 -> 2-Hydroxy-5-methyl-cis,cis-muconic semialdehyde + H+ in the cytosol. 4-Methylcatechol:oxygen 2,3-oxidoreductase(decyclizing) (EC 1.13.11.2), encoded by sjj:SPJ_0097.
- 3-Methylcatechol + O2 -> 2-Hydroxy-6-oxo-hept-2,4-dienoate + H+ in the cytosol. 3-Methylcatechol:oxygen 2,3-oxidoreductase(decyclizing) (EC 1.13.11.2), encoded by sjj:SPJ_0097.

Genes: spn:SP_1017, sjj:SPJ_0097